EMBL GEMs Bacillus massiliogorillae G2: Vitamins and Cofactor Biosynthesis
Organism: Bacillus massiliogorillae G2
4 reactions and 2 genes.
The model file names no subsystems; reactions are grouped by the subsystem or pathway that their identifiers have in BiGG, VMH, KEGG or MetaCyc, so a group may be only a fragment of its pathway.

- 4-Amino-5-hydroxymethyl-2-methylpyrimidine + CTP -> 4-Amino-2-methyl-5-phosphomethylpyrimidine + CDP + H+ in the cytosol. Hydroxymethylpyrimidine kinase (CTP), encoded by WP_042351897.1.
- 4-Amino-5-hydroxymethyl-2-methylpyrimidine + UTP -> 4-Amino-2-methyl-5-phosphomethylpyrimidine + H+ + UDP in the cytosol. Hydroxymethylpyrimidine kinase (UTP), encoded by WP_042351897.1.
- 4-Amino-5-hydroxymethyl-2-methylpyrimidine + GTP -> 4-Amino-2-methyl-5-phosphomethylpyrimidine + GDP + H+ in the cytosol. Hydroxymethylpyrimidine kinase (GTP), encoded by WP_042351897.1.
- D-4'-Phosphopantothenate + CTP + L-Cysteine -> N-((R)-4-Phosphopantothenoyl)-L-cysteine + CDP + H+ + Phosphate in the cytosol. Phosphopantothenate-cysteine ligase (EC 6.3.2.5), encoded by WP_042348981.1.